Model Exported from COBRA Toolbox (Ampholyt/ppa-yli-comparison): Inositol phosphate metabolism
Organism: Yarrowia lipolytica CLIB122
64 reactions and 27 genes.

- H2O + 4-diphospho-1D-myo-inositol pentakisphosphate <-> 2 H+_p+1 + phosphate + myo-inositol hexakisphosphate in the cytoplasm. 4PP-IP5 depyrophosphorylation to IP6, encoded by YALI0B13464g or YALI0A04675g.
- 2 H+_p+1 + 4-diphospho-1D-myo-inositol pentakisphosphate + ATP -> H2O + 4,5-bis(diphospho)-1D-myo-inositol tetrakisphosphate + ADP in the cytoplasm. 4PP-IP5 pyrophosphorylation to 4,5-PP2-IP4, encoded by YALI0F14025g.
- 2 H+_p+1 + phosphate + 5-diphospho-1D-myo-inositol pentakisphosphate <-> H2O + 4,5-bis(diphospho)-1D-myo-inositol tetrakisphosphate in the cytoplasm. 5PP-IP5 pyrophosphorylation to 4,5-PP2-IP4, encoded by YALI0B13464g.
- H+_p+1 + myo-inositol hexakisphosphate + ATP -> ADP + 5-diphospho-1D-myo-inositol pentakisphosphate in the cytoplasm. 5-diphosphoinositol-1,2,3,4,6-pentakisphosphate synthase, encoded by YALI0F14025g.
- H2O + 5-diphospho-1D-myo-inositol pentakisphosphate -> 2 H+_p+1 + phosphate + myo-inositol hexakisphosphate in the cytoplasm. 5-diphosphoinositol-1,2,3,4,6-pentakisphosphate diphosphohydrolase, encoded by YALI0A04675g.
- 2 H+_p+1 + phosphate + 5-diphospho-1D-myo-inositol pentakisphosphate <-> H2O + 5,6-bis(diphospho)-1D-myo-inositol tetrakisphosphate in the cytoplasm. 5PP-IP5 pyrophosphorylation to 5,6-PP2-IP4, encoded by YALI0B13464g.
- 3 H2O + 5,6-bis(diphospho)-1D-myo-inositol tetrakisphosphate -> 6 H+_p+1 + 3 phosphate + myo-inositol 1,3,4,5,6-pentakisphosphate in the cytoplasm. diphosphoinositol-1,3,4,6-tetrakisphosphate diphosphohydrolase, encoded by YALI0A04675g.
- H2O + 6-diphospho-1D-myo-inositol pentakisphosphate <-> 2 H+_p+1 + phosphate + myo-inositol hexakisphosphate in the cytoplasm. 6PP-IP5 depyrophosphorylation to IP6, encoded by YALI0B13464g or YALI0A04675g.
- 2 H+_p+1 + ATP + 6-diphospho-1D-myo-inositol pentakisphosphate -> H2O + ADP + 5,6-bis(diphospho)-1D-myo-inositol tetrakisphosphate in the cytoplasm. 6PP-IP5 pyrophosphorylation to 5,6-PP2-IP4, encoded by YALI0F14025g.
- 5 H+_p+1 + 2 phosphate + ATP + myo-inositol 1,3,4,5,6-pentakisphosphate -> 2 H2O + ADP + 5,6-bis(diphospho)-1D-myo-inositol tetrakisphosphate in the cytoplasm. diphosphoinositol-1,3,4,6-tetrakisphosphate synthase, encoded by YALI0F14025g.
- D-glucose 6-phosphate -> 1D-myo-inositol 1-phosphate in the cytoplasm. myo-inositol-1-phosphate synthase, encoded by YALI0B04312g.
- H2O + 1D-myo-inositol 1-phosphate -> phosphate + myo-inositol in the cytoplasm. myo-inositol 1-phosphatase, encoded by YALI0D04378g.
- ATP + 1-phosphatidyl-1D-myo-inositol -> 1-phosphatidyl-1D-myo-inositol 3-phosphate + ADP + H+_p+1 in the cytoplasm. phosphatidylinositol 3-kinase, encoded by YALI0F09559g or YALI0E33774g.
- 1-phosphatidyl-1D-myo-inositol 3-phosphate + ATP -> 1-phosphatidyl-1D-myo-inositol 3,5-bisphosphate + ADP + H+_p+1 in the cytoplasm. 1-phosphatidylinositol-3-phosphate 5-kinase, encoded by YALI0E29161g.
- 1-phosphatidyl-1D-myo-inositol 3,5-bisphosphate + H2O -> 1-phosphatidyl-1D-myo-inositol 3-phosphate + phosphate in the cytoplasm. PI 3,5-P2 phosphatase, encoded by YALI0E33099g and YALI0B22682g.
- ATP + 1-phosphatidyl-1D-myo-inositol -> ADP + H+_p+1 + 1-phosphatidyl-1D-myo-inositol 4-phosphate in the cytoplasm. phosphatidylinositol 4-kinase, encoded by YALI0A02453g.
- acyl-CoA + sn-2-acyl-1-lysophosphatidylinositol <-> CoA + 1-phosphatidyl-1D-myo-inositol in the cytoplasm. lysoPI acyltransferase, ER membrane, encoded by YALI0F02937g.
- H2O + 1-phosphatidyl-1D-myo-inositol 4,5-bisphosphate -> H+_p+1 + diglyceride + 1D-myo-inositol 1,4,5-trisphosphate in the cytoplasm. PI 4,5-P2 phospholipase C, encoded by YALI0C04180g.
- H2O + 1-phosphatidyl-1D-myo-inositol 3-phosphate -> phosphate + 1-phosphatidyl-1D-myo-inositol in the cytoplasm. PI 3-P phosphatase, encoded by YALI0D05995g.
- H2O + 1-phosphatidyl-1D-myo-inositol 3-phosphate -> phosphate + 1-phosphatidyl-1D-myo-inositol in the cytoplasm. PI 3-P phosphatase, encoded by YALI0D05995g.
- mannosylinositol phosphorylceramide A (C24) + 1-phosphatidyl-1D-myo-inositol -> inositol phosphomannosylinositol phosphoceramide A (C24) + diglyceride in the cytoplasm. inositolphosphotransferase, encoded by YALI0E16434g. Closed in the default model.
- mannosylinositol phosphorylceramide A (C26) + 1-phosphatidyl-1D-myo-inositol -> inositol phosphomannosylinositol phosphoceramide A (C26) + diglyceride in the cytoplasm. inositolphosphotransferase, encoded by YALI0E16434g. Closed in the default model.
- mannosylinositol phosphorylceramide B' (C24) + 1-phosphatidyl-1D-myo-inositol -> inositol phosphomannosylinositol phosphoceramide B' (C24) + diglyceride in the cytoplasm. inositolphosphotransferase, encoded by YALI0E16434g. Closed in the default model.
- mannosylinositol phosphorylceramide B' (C26) + 1-phosphatidyl-1D-myo-inositol -> inositol phosphomannosylinositol phosphoceramide B' (C26) + diglyceride in the cytoplasm. inositolphosphotransferase, encoded by YALI0E16434g. Closed in the default model.
- mannosylinositol phosphorylceramide B (C24) + 1-phosphatidyl-1D-myo-inositol -> inositol phosphomannosylinositol phosphoceramide B (C24) + diglyceride in the cytoplasm. inositolphosphotransferase, encoded by YALI0E16434g. Closed in the default model.
- mannosylinositol phosphorylceramide B (C26) + 1-phosphatidyl-1D-myo-inositol -> inositol phosphomannosylinositol phosphoceramide B (C26) + diglyceride in the cytoplasm. inositolphosphotransferase, encoded by YALI0E16434g. Closed in the default model.
- mannosylinositol phosphorylceramide C (C24) + 1-phosphatidyl-1D-myo-inositol -> inositol phosphomannosylinositol phosphoceramide C (C24) + diglyceride in the cytoplasm. inositolphosphotransferase, encoded by YALI0E16434g. Closed in the default model.
- mannosylinositol phosphorylceramide C (C26) + 1-phosphatidyl-1D-myo-inositol -> inositol phosphomannosylinositol phosphoceramide C (C26) + diglyceride in the cytoplasm. inositolphosphotransferase, encoded by YALI0E16434g. Closed in the default model.
- mannosylinositol phosphorylceramide D (C24) + 1-phosphatidyl-1D-myo-inositol -> inositol phosphomannosylinositol phosphoceramide D (C24) + diglyceride in the cytoplasm. inositolphosphotransferase, encoded by YALI0E16434g. Closed in the default model.
- mannosylinositol phosphorylceramide D (C26) + 1-phosphatidyl-1D-myo-inositol -> inositol phosphomannosylinositol phosphoceramide D (C26) + diglyceride in the cytoplasm. inositolphosphotransferase, encoded by YALI0E16434g. Closed in the default model.
- ceramide-2'-(C24) + 1-phosphatidyl-1D-myo-inositol -> diglyceride + inositol-P-ceramide B'-(C24) in the cytoplasm. IPC synthase, encoded by YALI0E16434g. Closed in the default model.
- ceramide-2'-(C26) + 1-phosphatidyl-1D-myo-inositol -> diglyceride + inositol-P-ceramide B'-(C26) in the cytoplasm. IPC synthase, encoded by YALI0E16434g. Closed in the default model.
- ceramide-3-(C24) + 1-phosphatidyl-1D-myo-inositol -> diglyceride + inositol-P-ceramide C-(C24) in the cytoplasm. IPC synthase, encoded by YALI0E16434g. Closed in the default model.
- ceramide-3-(C26) + 1-phosphatidyl-1D-myo-inositol -> diglyceride + inositol-P-ceramide C-(C26) in the cytoplasm. IPC synthase, encoded by YALI0E16434g. Closed in the default model.
- ceramide-1-(C24) + 1-phosphatidyl-1D-myo-inositol -> diglyceride + inositol-P-ceramide A-(C24) in the cytoplasm. IPC synthase, encoded by YALI0E16434g. Closed in the default model.
- ceramide-1-(C26) + 1-phosphatidyl-1D-myo-inositol -> diglyceride + inositol-P-ceramide A-(C26) in the cytoplasm. IPC synthase, encoded by YALI0E16434g. Closed in the default model.
- ceramide-2-(C24) + 1-phosphatidyl-1D-myo-inositol -> diglyceride + inositol-P-ceramide B-(C24) in the cytoplasm. IPC synthase, encoded by YALI0E16434g. Closed in the default model.
- ceramide-2-(C26) + 1-phosphatidyl-1D-myo-inositol -> diglyceride + inositol-P-ceramide B-(C26) in the cytoplasm. IPC synthase, encoded by YALI0E16434g. Closed in the default model.
- ceramide-4-(C24) + 1-phosphatidyl-1D-myo-inositol -> diglyceride + inositol-P-ceramide D-(C24) in the cytoplasm. IPC synthase, encoded by YALI0E16434g. Closed in the default model.
- ceramide-4-(C26) + 1-phosphatidyl-1D-myo-inositol -> diglyceride + inositol-P-ceramide D-(C26) in the cytoplasm. IPC synthase, encoded by YALI0E16434g. Closed in the default model.
- ATP + 1-phosphatidyl-1D-myo-inositol -> H+_p+1 + ADP + 1-phosphatidyl-1D-myo-inositol 4-phosphate in the cytoplasm. phosphatidylinositol 4-kinase, encoded by YALI0B02376g or YALI0E15180g.
- H2O + 1-phosphatidyl-1D-myo-inositol 4-phosphate -> phosphate + 1-phosphatidyl-1D-myo-inositol in the cytoplasm. PI 4-P phosphatase, encoded by YALI0D05995g.
- H2O + 1-phosphatidyl-1D-myo-inositol 3,5-bisphosphate -> phosphate + 1-phosphatidyl-1D-myo-inositol 3-phosphate in the cytoplasm. PI 3,5-P2 phosphatase, encoded by YALI0D06413g.
- H2O + 1-phosphatidyl-1D-myo-inositol 3-phosphate -> phosphate + 1-phosphatidyl-1D-myo-inositol in the cytoplasm. PI 3-P phosphatase, encoded by YALI0D06413g.
- H2O + 1-phosphatidyl-1D-myo-inositol 4,5-bisphosphate -> phosphate + 1-phosphatidyl-1D-myo-inositol 4-phosphate in the cytoplasm. PI 4,5-P2 phosphatase, encoded by YALI0D06413g.
- H2O + 1-phosphatidyl-1D-myo-inositol 4-phosphate -> phosphate + 1-phosphatidyl-1D-myo-inositol in the cytoplasm. PI 4-P phosphatase, encoded by YALI0D06413g.
- H2O + 1-phosphatidyl-1D-myo-inositol 4,5-bisphosphate -> phosphate + 1-phosphatidyl-1D-myo-inositol 4-phosphate in the cytoplasm. PI 4,5-P2 phosphatase, encoded by YALI0F12177g.
- H2O + 1-phosphatidyl-1D-myo-inositol 4-phosphate -> phosphate + 1-phosphatidyl-1D-myo-inositol in the cytoplasm. PI 4-P phosphatase, encoded by YALI0D05995g.
- ATP + 1-phosphatidyl-1D-myo-inositol -> H+_p+1 + ADP + 1-phosphatidyl-1D-myo-inositol 4-phosphate in the cytoplasm. phosphatidylinositol 4-kinase, encoded by YALI0B02376g.
- ATP + 1-phosphatidyl-1D-myo-inositol 4-phosphate -> H+_p+1 + ADP + 1-phosphatidyl-1D-myo-inositol 4,5-bisphosphate in the cytoplasm. phosphatidylinositol-4-phosphate 5-kinase, encoded by YALI0F23573g.
- H2O + 1-phosphatidyl-1D-myo-inositol 4,5-bisphosphate -> H+_p+1 + 1D-myo-inositol 1,4,5-trisphosphate + diglyceride in the cytoplasm. PI 4,5-P2 phospholipase C, encoded by YALI0C04180g.
- ATP + H+_p+1 + myo-inositol 1,3,4,5,6-pentakisphosphate -> ADP + myo-inositol hexakisphosphate in the cytoplasm. inositol-1,3,4,5,6-pentakisphosphate 2-kinase, encoded by YALI0E07161g.
- ATP + H+_p+1 + 1D-myo-inositol 1,3,4,5-tetrakisphosphate -> myo-inositol 1,3,4,5,6-pentakisphosphate + ADP in the cytoplasm. inositol-1,3,4,5-triphosphate 6-kinase, nucleus, encoded by YALI0B11286g.
- ATP + H+_p+1 + 1D-myo-inositol 1,4,5,6-tetrakisphosphate -> myo-inositol 1,3,4,5,6-pentakisphosphate + ADP in the cytoplasm. inositol-1,4,5,6- tetrakisphosphate 3-kinase, nucleus, encoded by YALI0B11286g.
- ATP + H+_p+1 + 1D-myo-inositol 1,4,5-trisphosphate -> ADP + 1D-myo-inositol 1,4,5,6-tetrakisphosphate in the cytoplasm. inositol-1,4,5-triphosphate 6-kinase, nucleus, encoded by YALI0B11286g.
- ATP + H+_p+1 + 1D-myo-inositol 1,4,5-trisphosphate -> ADP + 1D-myo-inositol 1,3,4,5-tetrakisphosphate in the cytoplasm. inositol-1,4,5-trisphosphate 3-kinase, nucleus, encoded by YALI0B11286g.
- 1-phosphatidyl-1D-myo-inositol 3-phosphate + ATP -> 1-phosphatidyl-1D-myo-inositol 3,5-bisphosphate + ADP + H+_p+1 in the cytoplasm. 1-phosphatidylinositol-3-phosphate 5-kinase, encoded by YALI0F23573g.
- 1-phosphatidyl-1D-myo-inositol 3,5-bisphosphate + H2O -> 1-phosphatidyl-1D-myo-inositol 3-phosphate + phosphate in the cytoplasm. PI 3,5-P2 phosphatase, encoded by YALI0D06413g.
- 1-phosphatidyl-1D-myo-inositol 3-phosphate + H2O -> phosphate + 1-phosphatidyl-1D-myo-inositol in the cytoplasm. PI 3-P phosphatase, encoded by YALI0D06413g.
- ATP + 1-phosphatidyl-1D-myo-inositol -> ADP + H+_p+1 + 1-phosphatidyl-1D-myo-inositol 4-phosphate in the cytoplasm. phosphatidylinositol 4-kinase, encoded by YALI0E28153g or YALI0A02453g.
- ATP + 1-phosphatidyl-1D-myo-inositol 4-phosphate -> ADP + H+_p+1 + 1-phosphatidyl-1D-myo-inositol 4,5-bisphosphate in the cytoplasm. phosphatidylinositol-4-phosphate 5-kinase, encoded by YALI0F23573g.
- H2O + 1-phosphatidyl-1D-myo-inositol 4,5-bisphosphate -> phosphate + 1-phosphatidyl-1D-myo-inositol 4-phosphate in the cytoplasm. PI 4,5-P2 phosphatase, encoded by YALI0D06413g.
- H2O + 1-phosphatidyl-1D-myo-inositol 4-phosphate -> phosphate + 1-phosphatidyl-1D-myo-inositol in the cytoplasm. PI 4-P phosphatase, encoded by YALI0D06413g.
- H2O + 1-phosphatidyl-1D-myo-inositol -> H+_p+1 + fatty acid + 1-acylglycerophosphoinositol in the cytoplasm. PI phospholipase B, encoded by YALI0E16060g or YALI0D08206g or YALI0B01771g or YALI0E22462g.

Genes: YALI0E29161g, YALI0F23573g, YALI0B13464g, YALI0A04675g, YALI0F14025g, YALI0E07161g, YALI0B11286g, YALI0D04378g, YALI0B04312g, YALI0F09559g, YALI0E33774g, YALI0A02453g, YALI0E28153g, YALI0F02937g, YALI0E16060g, YALI0D08206g, YALI0B01771g, YALI0E22462g, YALI0C04180g, YALI0D06413g, YALI0D05995g, YALI0F12177g, YALI0E33099g, YALI0B22682g, YALI0E16434g, YALI0B02376g, YALI0E15180g